Naphthalene degradation in Leminorella grimontii ATCC 33999 = DSM 5078
Subsystem of 1005999.13 (emmamglass/ProbioticsAndWomensHealth), a genome-scale metabolic model of Leminorella grimontii ATCC 33999 = DSM 5078. It holds 8 reactions and 7 genes.
The model file names no subsystems; reactions are grouped by the subsystem or pathway that their identifiers have in BiGG, VMH, KEGG or MetaCyc, so a group may be only a fragment of its pathway.
The model names genes by KEGG entries, such as lri:NCTC12151_01470. These are probably homologs, not this organism's own genes.

1. Alcohol:Nad+ Oxidoreductase (rxn31891_c), EC 1.1.1.1
   (2-Naphthyl)methanol + NAD ⇌ 2-Naphthaldehyde + NADH + H+  (cytosol)
   Genes: lri:NCTC12151_01470 or bxe:Bxe_C1266 or sky:D0C37_30045 or reh:H16_B1699 or nir:NSED_06790 or rpa:RPA2018

2. 1-Hydroxymethylnaphthalene:Nad+ Oxidoreductase (rxn04726_c), EC 1.1.1.1
   1-Naphthalenemethanol + NAD ⇌ 1-Naphthaldehyde + NADH + H+  (cytosol)
   Genes: lri:NCTC12151_01470 or bxe:Bxe_C1266 or sky:D0C37_30045 or reh:H16_B1699 or nir:NSED_06790 or rpa:RPA2018

3. naphthalene,NADH:oxygen oxidoreductase (1,2-hydroxylating) (rxn04746_c), EC 1.14.12.12
   2-Methylnaphthalene + NADH + O2 + H+ → cis-1,2-Dihydroxy-1,2-dihydro-7-methylnaphthalene + NAD  (cytosol)
   Genes: ebt:EBL_c34260

4. naphthalene,NADH:oxygen oxidoreductase (1,2-hydroxylating) (rxn04718_c), EC 1.14.12.12
   1-Methylnaphthalene + NADH + O2 + H+ → cis-1,2-Dihydroxy-1,2-dihydro-8-methylnaphthalene + NAD  (cytosol)
   Genes: ebt:EBL_c34260

5. naphthalene,NADH:oxygen oxidoreductase (1,2-hydroxylating) (rxn04739_c), EC 1.14.12.12
   NADH + O2 + H+ + (2-Naphthyl)methanol → cis-1,2-Dihydroxy-1,2-dihydro-7-hydroxymethylnaphthalene + NAD  (cytosol)
   Genes: ebt:EBL_c34260

6. Salicylate,Nadph:Oxygen Oxidoreductase (5-Hydroxylating) (rxn07524_c), EC 1.14.13.-
   SALC + NADPH + O2 + H+ → H2O + NADP + Gentisate  (cytosol)
   Genes: ebt:EBL_c34260

7. rxn07523 (rxn07523_c), EC 1.14.13.-, 1.14.13.172
   NADH + O2 + H+ + SALC → H2O + NAD + Gentisate  (cytosol)
   Genes: ebt:EBL_c34260

8. naphthalene,NADH:oxygen oxidoreductase (1,2-hydroxylating) (rxn02125_c), EC 1.14.12.12
   Naphthalene + NADH + O2 + H+ → cis-1,2-Dihydronaphthalene-1,2-diol + NAD  (cytosol)
   Genes: ebt:EBL_c34260

Genes: lri:NCTC12151_01470, bxe:Bxe_C1266, sky:D0C37_30045, reh:H16_B1699, nir:NSED_06790, rpa:RPA2018, ebt:EBL_c34260